A KEGG organism pathway
Organism: Bradyrhizobium sp. BF49 (Prokaryotes > Bacteria > Alphaproteobacteria > Bradyrhizobium)
The steps and any description are KEGG's general ones. This genome's genes are matched to them by orthology.

Reaction sequence 1 (genes listed for only part of it)
1. Acetyl-CoA <=> Acetoacetyl-CoA. 2 Acetyl-CoA <=> CoA + Acetoacetyl-CoA (R00238, EC 2.3.1.16, 2.3.1.9). Catalysed by acetyl-CoA C-acetyltransferase: BF49_0553, BF49_1103, BF49_1131, BF49_1756, BF49_2374, BF49_3996, BF49_5415, BF49_6294, BF49_6453, BF49_2922, BF49_3229, BF49_4174.
2. Acetoacetyl-CoA + Acetyl-CoA => (S)-3-Hydroxy-3-methylglutaryl-CoA. Reaction R01978. No gene is listed for this step.
3. (S)-3-Hydroxy-3-methylglutaryl-CoA => Acetoacetate + Acetyl-CoA. (S)-3-Hydroxy-3-methylglutaryl-CoA <=> Acetyl-CoA + Acetoacetate (R01360, EC 4.1.3.4). Catalysed by hydroxymethylglutaryl-CoA lyase: BF49_0146, BF49_3682, BF49_7094.
4. Acetoacetate <=> (R)-3-Hydroxybutanoate. (R)-3-Hydroxybutanoate + NAD+ <=> Acetoacetate + NADH + H+ (R01361, EC 1.1.1.30). Catalysed by 3-hydroxybutyrate dehydrogenase: BF49_0521, BF49_1909, BF49_4265.
5. From the product of step 3: Acetoacetate => Acetone. Acetoacetate <=> Acetone + CO2 (R01366, EC 4.1.1.4). Catalysed by acetoacetate decarboxylase: BF49_0522, BF49_1107.

Reaction sequence 2 (genes listed for only part of it)
1. L-Glutamate => 4-Aminobutanoate. Reaction R00261. No gene is listed for this step.
2. 4-Aminobutanoate <=> Succinate semialdehyde. 4-Aminobutanoate + Pyruvate <=> Succinate semialdehyde + L-Alanine (R10178, EC 2.6.1.96). Catalysed by 4-aminobutyrate---pyruvate transaminase: BF49_0928.
3. Succinate semialdehyde => Succinate. Succinate semialdehyde + NAD+ + H2O <=> Succinate + NADH + H+ (R00713, EC 1.2.1.16). Catalysed by succinate-semialdehyde dehydrogenase / glutarate-semialdehyde dehydrogenase: BF49_6021, BF49_7343. Alternatively: Succinate semialdehyde + NADP+ + H2O <=> Succinate + NADPH + H+ (R00714, EC 1.2.1.16, 1.2.1.79). Catalysed by succinate-semialdehyde dehydrogenase / glutarate-semialdehyde dehydrogenase: BF49_6021, BF49_7343.

Further reactions
* Acetoacetate <=> Acetoacetyl-CoA. Succinyl-CoA + Acetoacetate <=> Succinate + Acetoacetyl-CoA (R00410, EC 2.8.3.5). Catalysed by 3-oxoacid CoA-transferase subunit A: BF49_4440; 3-oxoacid CoA-transferase subunit B: BF49_4441.
* Acetoacetyl-CoA <=> Acetoacetate. Acetoacetyl-CoA + Acetate <=> Acetoacetate + Acetyl-CoA (R01359, EC 2.8.3.8). Catalysed by acetate CoA/acetoacetate CoA-transferase alpha subunit: BF49_3551, BF49_5251; acetate CoA/acetoacetate CoA-transferase beta subunit: BF49_3550, BF49_5250.
* Acetoacetate => Acetoacetyl-CoA. ATP + Acetoacetate + CoA <=> AMP + Diphosphate + Acetoacetyl-CoA (R01357, EC 6.2.1.16). Catalysed by acetoacetyl-CoA synthetase: BF49_6856.
* Methyl acetate => Methanol. Methyl acetate + H2O <=> Acetate + Methanol (R10705, EC 3.1.1.114). Catalysed by methyl acetate hydrolase: BF49_7345.
* Succinate <=> Fumarate. Quinone + Succinate <=> Hydroquinone + Fumarate (R02164, EC 1.3.5.1). Catalysed by succinate dehydrogenase flavoprotein subunit: BF49_0338; succinate dehydrogenase iron-sulfur subunit: BF49_0337, BF49_5283; succinate dehydrogenase cytochrome b subunit: BF49_0340; succinate dehydrogenase membrane anchor subunit: BF49_0339.
* (R)-Malate <=> Pyruvate. (R)-Malate + NAD+ <=> Pyruvate + CO2 + NADH + H+ (R00215, EC 1.1.1.83). Catalysed by tartrate dehydrogenase/decarboxylase / D-malate dehydrogenase: BF49_1775, BF49_5093.
* Pyruvate => (S)-2-Acetolactate. (S)-2-Acetolactate + CO2 <=> 2 Pyruvate (R00226, EC 2.2.1.6). Catalysed by acetolactate synthase I/II/III large subunit: BF49_1045, BF49_1727, BF49_2759, BF49_4844, BF49_5171; acetolactate synthase I/III small subunit: BF49_5173.
* Pyruvate => Acetyl-CoA. 2 Reduced ferredoxin + Acetyl-CoA + CO2 + 2 H+ <=> 2 Oxidized ferredoxin + Pyruvate + CoA (R01196, EC 1.2.7.11). Catalysed by 2-oxoglutarate/2-oxoacid ferredoxin oxidoreductase subunit alpha: BF49_4909; 2-oxoglutarate/2-oxoacid ferredoxin oxidoreductase subunit beta: BF49_4908.
* Butanoyl-CoA <=> Butanoic acid. Butanoyl-CoA + Acetate <=> Butanoic acid + Acetyl-CoA (R01179, EC 2.8.3.8). Catalysed by acetate CoA/acetoacetate CoA-transferase alpha subunit: BF49_3551, BF49_5251; acetate CoA/acetoacetate CoA-transferase beta subunit: BF49_3550, BF49_5250.
* Crotonoyl-CoA <=> (S)-3-Hydroxybutanoyl-CoA. (S)-3-Hydroxybutanoyl-CoA <=> Crotonoyl-CoA + H2O (R03026, EC 4.2.1.150, 4.2.1.17). Catalysed by enoyl-CoA hydratase: BF49_1656; short-chain-enoyl-CoA hydratase: BF49_7009, BF49_1102; 3-hydroxyacyl-CoA dehydrogenase / enoyl-CoA hydratase / 3-hydroxybutyryl-CoA epimerase: BF49_2373, BF49_3997.
* (S)-3-Hydroxybutanoyl-CoA <=> Acetoacetyl-CoA. (S)-3-Hydroxybutanoyl-CoA + NAD+ <=> Acetoacetyl-CoA + NADH + H+ (R01975, EC 1.1.1.35). Catalysed by 3-hydroxyacyl-CoA dehydrogenase / enoyl-CoA hydratase / 3-hydroxybutyryl-CoA epimerase: BF49_2373, BF49_3997; 3-hydroxyacyl-CoA dehydrogenase: BF49_4171.
* (S)-3-Hydroxybutanoyl-CoA <=> Acetoacetyl-CoA. (S)-3-Hydroxybutanoyl-CoA + NADP+ <=> Acetoacetyl-CoA + NADPH + H+ (R01976, EC 1.1.1.157). Catalysed by 3-hydroxybutyryl-CoA dehydrogenase: BF49_3284, BF49_5345, BF49_5546.
* (S)-3-Hydroxybutanoyl-CoA <=> (R)-3-Hydroxybutanoyl-CoA (R03276, EC 5.1.2.3). Catalysed by 3-hydroxyacyl-CoA dehydrogenase / enoyl-CoA hydratase / 3-hydroxybutyryl-CoA epimerase: BF49_2373, BF49_3997.
* (R)-3-Hydroxybutanoyl-CoA <=> Acetoacetyl-CoA. (R)-3-Hydroxybutanoyl-CoA + NADP+ <=> Acetoacetyl-CoA + NADPH + H+ (R01977, EC 1.1.1.36). Catalysed by acetoacetyl-CoA reductase: BF49_0554.
* (R)-3-Hydroxybutanoyl-CoA <=> Poly-beta-hydroxybutyrate. n (R)-3-Hydroxybutanoyl-CoA <=> Poly-beta-hydroxybutyrate + n CoA (R04254, EC 2.3.1.304). Catalysed by poly[(R)-3-hydroxyalkanoate] polymerase subunit PhaC: BF49_0692, BF49_1807, BF49_5562.
* Poly-beta-hydroxybutyrate <=> (R)-3-((R)-3-Hydroxybutanoyloxy)butanoate. Poly-beta-hydroxybutyrate + H2O <=> Poly[(R)-3-hydroxybutanoate]x + (R)-3-((R)-3-Hydroxybutanoyloxy)butanoate (R05118, EC 3.1.1.75). Catalysed by poly(3-hydroxybutyrate) depolymerase: BF49_4942, BF49_7278.
* Maleic acid <=> Fumarate (R01087, EC 5.2.1.1). Catalysed by maleate isomerase: BF49_1338.

Compounds on the reference map, across all species
Pyruvate; Acetyl-CoA; L-Glutamate; 2-Oxoglutarate; Succinate; Succinyl-CoA; Fumarate; Methanol; Butanoyl-CoA; Acetoacetate; Acetone; Succinate semialdehyde; Butanoic acid; Acetoacetyl-CoA; 4-Aminobutanoate; (S)-3-Hydroxy-3-methylglutaryl-CoA; (R)-Malate; Diacetyl; (R)-Acetoin; Crotonoyl-CoA; 4-Hydroxybutanoic acid; (R)-3-Hydroxybutanoate; (S)-3-Hydroxybutanoyl-CoA; Maleic acid; Butanal; (S)-Acetoin; Propan-2-ol; Vinylacetyl-CoA; Glutaconyl-1-CoA; Butanoylphosphate; 2-Hydroxyglutarate; (R,R)-Butane-2,3-diol; (S,S)-Butane-2,3-diol; 2-Hydroxyglutaryl-CoA; (R)-3-Hydroxybutanoyl-CoA; (R)-3-((R)-3-Hydroxybutanoyloxy)butanoate; (S)-2-Acetolactate; 1-Butanol; Poly-beta-hydroxybutyrate; 3-Butynoate; 3-Butyn-1-al; 3-Butyn-1-ol; 4-Hydroxybutyryl-CoA; Methyl acetate; meso-2,3-Butanediol; Propane; Butane

This pathway is Butanoate metabolism - Bradyrhizobium sp. BF49.
KEGG pathway brad00650
Class: Metabolism > Carbohydrate metabolism

Related pathways
* Glycolysis / Gluconeogenesis; Citrate cycle (TCA cycle); Alanine, aspartate and glutamate metabolism; Arginine and proline metabolism; Pyruvate metabolism; Vitamin B6 metabolism
